Organism: Homo sapiens

Associated metabolites
PA(20:4(6E,8Z,11Z,13E)-2OH(5S,15S)/24:1(15Z)); PA(20:4(6E,8Z,11Z,13E)-2OH(5S,15S)/2:0); PA(20:4(6E,8Z,11Z,13E)-2OH(5S,15S)/8:0); PA(20:4(6E,8Z,11Z,13E)-2OH(5S,15S)/a-13:0); PA(20:4(6E,8Z,11Z,13E)-2OH(5S,15S)/a-15:0); PA(20:4(6E,8Z,11Z,13E)-2OH(5S,15S)/a-17:0); PA(20:4(6E,8Z,11Z,13E)-2OH(5S,15S)/a-21:0); PA(20:4(6E,8Z,11Z,13E)-2OH(5S,15S)/a-25:0); PA(20:4(6E,8Z,11Z,13E)-2OH(5S,15S)/i-12:0); PA(20:4(6E,8Z,11Z,13E)-2OH(5S,15S)/i-13:0); PA(20:4(6E,8Z,11Z,13E)-2OH(5S,15S)/i-14:0); PA(20:4(6E,8Z,11Z,13E)-2OH(5S,15S)/i-15:0); PA(20:4(6E,8Z,11Z,13E)-2OH(5S,15S)/i-16:0); PA(20:4(6E,8Z,11Z,13E)-2OH(5S,15S)/i-17:0); PA(20:4(6E,8Z,11Z,13E)-2OH(5S,15S)/i-18:0); PA(20:4(6E,8Z,11Z,13E)-2OH(5S,15S)/i-19:0); PA(20:4(6E,8Z,11Z,13E)-2OH(5S,15S)/i-20:0); PA(20:4(6E,8Z,11Z,13E)-2OH(5S,15S)/i-21:0); PA(20:4(6E,8Z,11Z,13E)-2OH(5S,15S)/i-22:0); PA(20:4(6E,8Z,11Z,13E)-2OH(5S,15S)/i-24:0); PA(20:4(6E,8Z,11Z,13E)-2OH(5S,15S)/P-16:0); PA(20:4(6E,8Z,11Z,14Z)+=O(5)/10:0); PA(20:4(6E,8Z,11Z,14Z)+=O(5)/12:0); PA(20:4(6E,8Z,11Z,14Z)+=O(5)/13:0); PA(20:4(6E,8Z,11Z,14Z)+=O(5)/14:0); PA(20:4(6E,8Z,11Z,14Z)+=O(5)/14:1(9Z)); PA(20:4(6E,8Z,11Z,14Z)+=O(5)/15:0); PA(20:4(6E,8Z,11Z,14Z)+=O(5)/16:0); PA(20:4(6E,8Z,11Z,14Z)+=O(5)/16:1(9Z)); PA(20:4(6E,8Z,11Z,14Z)+=O(5)/17:0); PA(20:4(6E,8Z,11Z,14Z)+=O(5)/18:0); PA(20:4(6E,8Z,11Z,14Z)+=O(5)/18:1(11Z)); PA(20:4(6E,8Z,11Z,14Z)+=O(5)/18:1(9Z)); PA(20:4(6E,8Z,11Z,14Z)+=O(5)/18:2(9Z,11Z)); PA(20:4(6E,8Z,11Z,14Z)+=O(5)/18:2(9Z,12Z)); PA(20:4(6E,8Z,11Z,14Z)+=O(5)/18:3(6Z,9Z,12Z)); PA(20:4(6E,8Z,11Z,14Z)+=O(5)/18:3(9Z,12Z,15Z)); PA(20:4(6E,8Z,11Z,14Z)+=O(5)/18:4(6Z,9Z,12Z,15Z)); PA(20:4(6E,8Z,11Z,14Z)+=O(5)/19:0); PA(20:4(6E,8Z,11Z,14Z)+=O(5)/19:2(10Z,13Z)); PA(20:4(6E,8Z,11Z,14Z)+=O(5)/20:0); PA(20:4(6E,8Z,11Z,14Z)+=O(5)/20:1(11Z)); PA(20:4(6E,8Z,11Z,14Z)+=O(5)/20:2(11Z,14Z)); PA(20:4(6E,8Z,11Z,14Z)+=O(5)/20:3(5Z,8Z,11Z)); PA(20:4(6E,8Z,11Z,14Z)+=O(5)/20:3(8Z,11Z,14Z)); PA(20:4(6E,8Z,11Z,14Z)+=O(5)/20:4(5Z,8Z,11Z,14Z)); PA(20:4(6E,8Z,11Z,14Z)+=O(5)/20:4(8Z,11Z,14Z,17Z)); PA(20:4(6E,8Z,11Z,14Z)+=O(5)/20:5(5Z,8Z,11Z,14Z,17Z)); PA(20:4(6E,8Z,11Z,14Z)+=O(5)/21:0); PA(20:4(6E,8Z,11Z,14Z)+=O(5)/22:0); PA(20:4(6E,8Z,11Z,14Z)+=O(5)/22:1(13Z)); PA(20:4(6E,8Z,11Z,14Z)+=O(5)/22:2(13Z,16Z)); PA(20:4(6E,8Z,11Z,14Z)+=O(5)/22:4(7Z,10Z,13Z,16Z)); PA(20:4(6E,8Z,11Z,14Z)+=O(5)/22:5(4Z,7Z,10Z,13Z,16Z)); PA(20:4(6E,8Z,11Z,14Z)+=O(5)/22:5(7Z,10Z,13Z,16Z,19Z)); PA(20:4(6E,8Z,11Z,14Z)+=O(5)/22:6(4Z,7Z,10Z,13Z,16Z,19Z)); PA(20:4(6E,8Z,11Z,14Z)+=O(5)/24:0); PA(20:4(6E,8Z,11Z,14Z)+=O(5)/24:1(15Z)); PA(20:4(6E,8Z,11Z,14Z)+=O(5)/2:0); PA(20:4(6E,8Z,11Z,14Z)+=O(5)/8:0); PA(20:4(6E,8Z,11Z,14Z)+=O(5)/a-13:0); PA(20:4(6E,8Z,11Z,14Z)+=O(5)/a-15:0); PA(20:4(6E,8Z,11Z,14Z)+=O(5)/a-17:0); PA(20:4(6E,8Z,11Z,14Z)+=O(5)/a-21:0); PA(20:4(6E,8Z,11Z,14Z)+=O(5)/a-25:0); PA(20:4(6E,8Z,11Z,14Z)+=O(5)/i-12:0); PA(20:4(6E,8Z,11Z,14Z)+=O(5)/i-13:0); PA(20:4(6E,8Z,11Z,14Z)+=O(5)/i-14:0); PA(20:4(6E,8Z,11Z,14Z)+=O(5)/i-15:0); PA(20:4(6E,8Z,11Z,14Z)+=O(5)/i-16:0); PA(20:4(6E,8Z,11Z,14Z)+=O(5)/i-17:0); PA(20:4(6E,8Z,11Z,14Z)+=O(5)/i-18:0); PA(20:4(6E,8Z,11Z,14Z)+=O(5)/i-19:0); PA(20:4(6E,8Z,11Z,14Z)+=O(5)/i-20:0); PA(20:4(6E,8Z,11Z,14Z)+=O(5)/i-21:0); PA(20:4(6E,8Z,11Z,14Z)+=O(5)/i-22:0); PA(20:4(6E,8Z,11Z,14Z)+=O(5)/i-24:0); PA(20:4(6E,8Z,11Z,14Z)+=O(5)/P-16:0); PA(20:4(6E,8Z,11Z,14Z)-OH(5S)/10:0); PA(20:4(6E,8Z,11Z,14Z)-OH(5S)/12:0); PA(20:4(6E,8Z,11Z,14Z)-OH(5S)/13:0); PA(20:4(6E,8Z,11Z,14Z)-OH(5S)/14:0); PA(20:4(6E,8Z,11Z,14Z)-OH(5S)/14:1(9Z)); PA(20:4(6E,8Z,11Z,14Z)-OH(5S)/15:0); PA(20:4(6E,8Z,11Z,14Z)-OH(5S)/16:0); PA(20:4(6E,8Z,11Z,14Z)-OH(5S)/16:1(9Z)); PA(20:4(6E,8Z,11Z,14Z)-OH(5S)/17:0); PA(20:4(6E,8Z,11Z,14Z)-OH(5S)/18:0); PA(20:4(6E,8Z,11Z,14Z)-OH(5S)/18:1(11Z)); PA(20:4(6E,8Z,11Z,14Z)-OH(5S)/18:1(9Z)); PA(20:4(6E,8Z,11Z,14Z)-OH(5S)/18:2(9Z,11Z)); PA(20:4(6E,8Z,11Z,14Z)-OH(5S)/18:2(9Z,12Z)); PA(20:4(6E,8Z,11Z,14Z)-OH(5S)/18:3(6Z,9Z,12Z)); PA(20:4(6E,8Z,11Z,14Z)-OH(5S)/18:3(9Z,12Z,15Z)); PA(20:4(6E,8Z,11Z,14Z)-OH(5S)/18:4(6Z,9Z,12Z,15Z)); PA(20:4(6E,8Z,11Z,14Z)-OH(5S)/19:0); PA(20:4(6E,8Z,11Z,14Z)-OH(5S)/19:2(10Z,13Z)); PA(20:4(6E,8Z,11Z,14Z)-OH(5S)/20:0); PA(20:4(6E,8Z,11Z,14Z)-OH(5S)/20:1(11Z)); PA(20:4(6E,8Z,11Z,14Z)-OH(5S)/20:2(11Z,14Z)); PA(20:4(6E,8Z,11Z,14Z)-OH(5S)/20:3(5Z,8Z,11Z)); PA(20:4(6E,8Z,11Z,14Z)-OH(5S)/20:3(8Z,11Z,14Z)); PA(20:4(6E,8Z,11Z,14Z)-OH(5S)/20:4(5Z,8Z,11Z,14Z)); PA(20:4(6E,8Z,11Z,14Z)-OH(5S)/20:4(8Z,11Z,14Z,17Z)); PA(20:4(6E,8Z,11Z,14Z)-OH(5S)/20:5(5Z,8Z,11Z,14Z,17Z)); PA(20:4(6E,8Z,11Z,14Z)-OH(5S)/21:0); PA(20:4(6E,8Z,11Z,14Z)-OH(5S)/22:0); PA(20:4(6E,8Z,11Z,14Z)-OH(5S)/22:1(13Z)); PA(20:4(6E,8Z,11Z,14Z)-OH(5S)/22:2(13Z,16Z)); PA(20:4(6E,8Z,11Z,14Z)-OH(5S)/22:4(7Z,10Z,13Z,16Z)); PA(20:4(6E,8Z,11Z,14Z)-OH(5S)/22:5(4Z,7Z,10Z,13Z,16Z)); PA(20:4(6E,8Z,11Z,14Z)-OH(5S)/22:5(7Z,10Z,13Z,16Z,19Z)); PA(20:4(6E,8Z,11Z,14Z)-OH(5S)/22:6(4Z,7Z,10Z,13Z,16Z,19Z)); PA(20:4(6E,8Z,11Z,14Z)-OH(5S)/24:0); PA(20:4(6E,8Z,11Z,14Z)-OH(5S)/24:1(15Z)); PA(20:4(6E,8Z,11Z,14Z)-OH(5S)/2:0); PA(20:4(6E,8Z,11Z,14Z)-OH(5S)/8:0); PA(20:4(6E,8Z,11Z,14Z)-OH(5S)/a-13:0); PA(20:4(6E,8Z,11Z,14Z)-OH(5S)/a-15:0); PA(20:4(6E,8Z,11Z,14Z)-OH(5S)/a-17:0); PA(20:4(6E,8Z,11Z,14Z)-OH(5S)/a-21:0); PA(20:4(6E,8Z,11Z,14Z)-OH(5S)/a-25:0); PA(20:4(6E,8Z,11Z,14Z)-OH(5S)/i-12:0); PA(20:4(6E,8Z,11Z,14Z)-OH(5S)/i-13:0); PA(20:4(6E,8Z,11Z,14Z)-OH(5S)/i-14:0); PA(20:4(6E,8Z,11Z,14Z)-OH(5S)/i-15:0); PA(20:4(6E,8Z,11Z,14Z)-OH(5S)/i-16:0); PA(20:4(6E,8Z,11Z,14Z)-OH(5S)/i-17:0); PA(20:4(6E,8Z,11Z,14Z)-OH(5S)/i-18:0); PA(20:4(6E,8Z,11Z,14Z)-OH(5S)/i-19:0); PA(20:4(6E,8Z,11Z,14Z)-OH(5S)/i-20:0); PA(20:4(6E,8Z,11Z,14Z)-OH(5S)/i-21:0); PA(20:4(6E,8Z,11Z,14Z)-OH(5S)/i-22:0); PA(20:4(6E,8Z,11Z,14Z)-OH(5S)/i-24:0); PA(20:4(6E,8Z,11Z,14Z)-OH(5S)/P-16:0); PA(20:4(6Z,8E,10E,14Z)-2OH(5S,12R)/10:0); PA(20:4(6Z,8E,10E,14Z)-2OH(5S,12R)/12:0); PA(20:4(6Z,8E,10E,14Z)-2OH(5S,12R)/13:0); PA(20:4(6Z,8E,10E,14Z)-2OH(5S,12R)/14:0); PA(20:4(6Z,8E,10E,14Z)-2OH(5S,12R)/14:1(9Z)); PA(20:4(6Z,8E,10E,14Z)-2OH(5S,12R)/15:0); PA(20:4(6Z,8E,10E,14Z)-2OH(5S,12R)/16:0); PA(20:4(6Z,8E,10E,14Z)-2OH(5S,12R)/16:1(9Z)); PA(20:4(6Z,8E,10E,14Z)-2OH(5S,12R)/17:0); PA(20:4(6Z,8E,10E,14Z)-2OH(5S,12R)/18:0); PA(20:4(6Z,8E,10E,14Z)-2OH(5S,12R)/18:1(11Z)); PA(20:4(6Z,8E,10E,14Z)-2OH(5S,12R)/18:1(9Z)); PA(20:4(6Z,8E,10E,14Z)-2OH(5S,12R)/18:2(9Z,11Z)); PA(20:4(6Z,8E,10E,14Z)-2OH(5S,12R)/18:2(9Z,12Z)); PA(20:4(6Z,8E,10E,14Z)-2OH(5S,12R)/18:3(6Z,9Z,12Z)); PA(20:4(6Z,8E,10E,14Z)-2OH(5S,12R)/18:3(9Z,12Z,15Z)); PA(20:4(6Z,8E,10E,14Z)-2OH(5S,12R)/18:4(6Z,9Z,12Z,15Z)); PA(20:4(6Z,8E,10E,14Z)-2OH(5S,12R)/19:0); PA(20:4(6Z,8E,10E,14Z)-2OH(5S,12R)/19:2(10Z,13Z)); PA(20:4(6Z,8E,10E,14Z)-2OH(5S,12R)/20:0); PA(20:4(6Z,8E,10E,14Z)-2OH(5S,12R)/20:1(11Z)); PA(20:4(6Z,8E,10E,14Z)-2OH(5S,12R)/20:2(11Z,14Z)); PA(20:4(6Z,8E,10E,14Z)-2OH(5S,12R)/20:3(5Z,8Z,11Z)); PA(20:4(6Z,8E,10E,14Z)-2OH(5S,12R)/20:3(8Z,11Z,14Z)); PA(20:4(6Z,8E,10E,14Z)-2OH(5S,12R)/20:4(5Z,8Z,11Z,14Z)); PA(20:4(6Z,8E,10E,14Z)-2OH(5S,12R)/20:4(8Z,11Z,14Z,17Z)); PA(20:4(6Z,8E,10E,14Z)-2OH(5S,12R)/20:5(5Z,8Z,11Z,14Z,17Z)); PA(20:4(6Z,8E,10E,14Z)-2OH(5S,12R)/21:0); PA(20:4(6Z,8E,10E,14Z)-2OH(5S,12R)/22:0); PA(20:4(6Z,8E,10E,14Z)-2OH(5S,12R)/22:1(13Z)); PA(20:4(6Z,8E,10E,14Z)-2OH(5S,12R)/22:2(13Z,16Z)); PA(20:4(6Z,8E,10E,14Z)-2OH(5S,12R)/22:4(7Z,10Z,13Z,16Z)); PA(20:4(6Z,8E,10E,14Z)-2OH(5S,12R)/22:5(4Z,7Z,10Z,13Z,16Z)); PA(20:4(6Z,8E,10E,14Z)-2OH(5S,12R)/22:5(7Z,10Z,13Z,16Z,19Z)); PA(20:4(6Z,8E,10E,14Z)-2OH(5S,12R)/22:6(4Z,7Z,10Z,13Z,16Z,19Z)); PA(20:4(6Z,8E,10E,14Z)-2OH(5S,12R)/24:0); PA(20:4(6Z,8E,10E,14Z)-2OH(5S,12R)/24:1(15Z)); PA(20:4(6Z,8E,10E,14Z)-2OH(5S,12R)/2:0); PA(20:4(6Z,8E,10E,14Z)-2OH(5S,12R)/8:0); PA(20:4(6Z,8E,10E,14Z)-2OH(5S,12R)/a-13:0); PA(20:4(6Z,8E,10E,14Z)-2OH(5S,12R)/a-15:0); PA(20:4(6Z,8E,10E,14Z)-2OH(5S,12R)/a-17:0); PA(20:4(6Z,8E,10E,14Z)-2OH(5S,12R)/a-21:0); PA(20:4(6Z,8E,10E,14Z)-2OH(5S,12R)/a-25:0); PA(20:4(6Z,8E,10E,14Z)-2OH(5S,12R)/i-12:0); PA(20:4(6Z,8E,10E,14Z)-2OH(5S,12R)/i-13:0); PA(20:4(6Z,8E,10E,14Z)-2OH(5S,12R)/i-14:0); PA(20:4(6Z,8E,10E,14Z)-2OH(5S,12R)/i-15:0); PA(20:4(6Z,8E,10E,14Z)-2OH(5S,12R)/i-16:0); PA(20:4(6Z,8E,10E,14Z)-2OH(5S,12R)/i-17:0); PA(20:4(6Z,8E,10E,14Z)-2OH(5S,12R)/i-18:0); PA(20:4(6Z,8E,10E,14Z)-2OH(5S,12R)/i-19:0); PA(20:4(6Z,8E,10E,14Z)-2OH(5S,12R)/i-20:0); PA(20:4(6Z,8E,10E,14Z)-2OH(5S,12R)/i-21:0); PA(20:4(6Z,8E,10E,14Z)-2OH(5S,12R)/i-22:0); PA(20:4(6Z,8E,10E,14Z)-2OH(5S,12R)/i-24:0); PA(20:4(6Z,8E,10E,14Z)-2OH(5S,12R)/P-16:0); PA(20:4(7E,9E,11Z,13E)-3OH(5S,6R,15S)/10:0); PA(20:4(7E,9E,11Z,13E)-3OH(5S,6R,15S)/12:0); PA(20:4(7E,9E,11Z,13E)-3OH(5S,6R,15S)/13:0); PA(20:4(7E,9E,11Z,13E)-3OH(5S,6R,15S)/14:0); PA(20:4(7E,9E,11Z,13E)-3OH(5S,6R,15S)/14:1(9Z)); PA(20:4(7E,9E,11Z,13E)-3OH(5S,6R,15S)/15:0); PA(20:4(7E,9E,11Z,13E)-3OH(5S,6R,15S)/16:0); PA(20:4(7E,9E,11Z,13E)-3OH(5S,6R,15S)/16:1(9Z)); PA(20:4(7E,9E,11Z,13E)-3OH(5S,6R,15S)/17:0); PA(20:4(7E,9E,11Z,13E)-3OH(5S,6R,15S)/18:0); PA(20:4(7E,9E,11Z,13E)-3OH(5S,6R,15S)/18:1(11Z)); PA(20:4(7E,9E,11Z,13E)-3OH(5S,6R,15S)/18:1(9Z)); PA(20:4(7E,9E,11Z,13E)-3OH(5S,6R,15S)/18:2(9Z,11Z)); PA(20:4(7E,9E,11Z,13E)-3OH(5S,6R,15S)/18:2(9Z,12Z)); PA(20:4(7E,9E,11Z,13E)-3OH(5S,6R,15S)/18:3(6Z,9Z,12Z)); PA(20:4(7E,9E,11Z,13E)-3OH(5S,6R,15S)/18:3(9Z,12Z,15Z)); PA(20:4(7E,9E,11Z,13E)-3OH(5S,6R,15S)/18:4(6Z,9Z,12Z,15Z)); PA(20:4(7E,9E,11Z,13E)-3OH(5S,6R,15S)/19:0); PA(20:4(7E,9E,11Z,13E)-3OH(5S,6R,15S)/19:2(10Z,13Z)); PA(20:4(7E,9E,11Z,13E)-3OH(5S,6R,15S)/20:0); PA(20:4(7E,9E,11Z,13E)-3OH(5S,6R,15S)/20:1(11Z)); PA(20:4(7E,9E,11Z,13E)-3OH(5S,6R,15S)/20:2(11Z,14Z)); PA(20:4(7E,9E,11Z,13E)-3OH(5S,6R,15S)/20:3(5Z,8Z,11Z)); PA(20:4(7E,9E,11Z,13E)-3OH(5S,6R,15S)/20:3(8Z,11Z,14Z)); PA(20:4(7E,9E,11Z,13E)-3OH(5S,6R,15S)/20:4(5Z,8Z,11Z,14Z)); PA(20:4(7E,9E,11Z,13E)-3OH(5S,6R,15S)/20:4(8Z,11Z,14Z,17Z)); PA(20:4(7E,9E,11Z,13E)-3OH(5S,6R,15S)/20:5(5Z,8Z,11Z,14Z,17Z)); PA(20:4(7E,9E,11Z,13E)-3OH(5S,6R,15S)/21:0); PA(20:4(7E,9E,11Z,13E)-3OH(5S,6R,15S)/22:0); PA(20:4(7E,9E,11Z,13E)-3OH(5S,6R,15S)/22:1(13Z)); PA(20:4(7E,9E,11Z,13E)-3OH(5S,6R,15S)/22:2(13Z,16Z)); PA(20:4(7E,9E,11Z,13E)-3OH(5S,6R,15S)/22:4(7Z,10Z,13Z,16Z)); PA(20:4(7E,9E,11Z,13E)-3OH(5S,6R,15S)/22:5(4Z,7Z,10Z,13Z,16Z)); PA(20:4(7E,9E,11Z,13E)-3OH(5S,6R,15S)/22:5(7Z,10Z,13Z,16Z,19Z)); PA(20:4(7E,9E,11Z,13E)-3OH(5S,6R,15S)/22:6(4Z,7Z,10Z,13Z,16Z,19Z)); PA(20:4(7E,9E,11Z,13E)-3OH(5S,6R,15S)/24:0); PA(20:4(7E,9E,11Z,13E)-3OH(5S,6R,15S)/24:1(15Z)); PA(20:4(7E,9E,11Z,13E)-3OH(5S,6R,15S)/2:0); PA(20:4(7E,9E,11Z,13E)-3OH(5S,6R,15S)/8:0); PA(20:4(7E,9E,11Z,13E)-3OH(5S,6R,15S)/a-13:0); PA(20:4(7E,9E,11Z,13E)-3OH(5S,6R,15S)/a-15:0); PA(20:4(7E,9E,11Z,13E)-3OH(5S,6R,15S)/a-17:0); PA(20:4(7E,9E,11Z,13E)-3OH(5S,6R,15S)/a-21:0); PA(20:4(7E,9E,11Z,13E)-3OH(5S,6R,15S)/a-25:0); PA(20:4(7E,9E,11Z,13E)-3OH(5S,6R,15S)/i-12:0); PA(20:4(7E,9E,11Z,13E)-3OH(5S,6R,15S)/i-13:0); PA(20:4(7E,9E,11Z,13E)-3OH(5S,6R,15S)/i-14:0); PA(20:4(7E,9E,11Z,13E)-3OH(5S,6R,15S)/i-15:0); PA(20:4(7E,9E,11Z,13E)-3OH(5S,6R,15S)/i-16:0); PA(20:4(7E,9E,11Z,13E)-3OH(5S,6R,15S)/i-17:0); PA(20:4(7E,9E,11Z,13E)-3OH(5S,6R,15S)/i-18:0); PA(20:4(7E,9E,11Z,13E)-3OH(5S,6R,15S)/i-19:0); PA(20:4(7E,9E,11Z,13E)-3OH(5S,6R,15S)/i-20:0); PA(20:4(7E,9E,11Z,13E)-3OH(5S,6R,15S)/i-21:0); PA(20:4(7E,9E,11Z,13E)-3OH(5S,6R,15S)/i-22:0); PA(20:4(7E,9E,11Z,13E)-3OH(5S,6R,15S)/i-24:0); PA(20:4(7E,9E,11Z,13E)-3OH(5S,6R,15S)/P-16:0); PA(20:4(8Z,11Z,14Z,17Z)-2OH(5S,6R)/10:0); PA(20:4(8Z,11Z,14Z,17Z)-2OH(5S,6R)/12:0); PA(20:4(8Z,11Z,14Z,17Z)-2OH(5S,6R)/13:0); PA(20:4(8Z,11Z,14Z,17Z)-2OH(5S,6R)/14:0); PA(20:4(8Z,11Z,14Z,17Z)-2OH(5S,6R)/14:1(9Z)); PA(20:4(8Z,11Z,14Z,17Z)-2OH(5S,6R)/15:0); PA(20:4(8Z,11Z,14Z,17Z)-2OH(5S,6R)/16:0); PA(20:4(8Z,11Z,14Z,17Z)-2OH(5S,6R)/16:1(9Z)); PA(20:4(8Z,11Z,14Z,17Z)-2OH(5S,6R)/17:0); PA(20:4(8Z,11Z,14Z,17Z)-2OH(5S,6R)/18:0); PA(20:4(8Z,11Z,14Z,17Z)-2OH(5S,6R)/18:1(11Z)); PA(20:4(8Z,11Z,14Z,17Z)-2OH(5S,6R)/18:1(9Z)); PA(20:4(8Z,11Z,14Z,17Z)-2OH(5S,6R)/18:2(9Z,11Z)); PA(20:4(8Z,11Z,14Z,17Z)-2OH(5S,6R)/18:2(9Z,12Z)); PA(20:4(8Z,11Z,14Z,17Z)-2OH(5S,6R)/18:3(6Z,9Z,12Z)); PA(20:4(8Z,11Z,14Z,17Z)-2OH(5S,6R)/18:3(9Z,12Z,15Z)); PA(20:4(8Z,11Z,14Z,17Z)-2OH(5S,6R)/18:4(6Z,9Z,12Z,15Z)); PA(20:4(8Z,11Z,14Z,17Z)-2OH(5S,6R)/19:0); PA(20:4(8Z,11Z,14Z,17Z)-2OH(5S,6R)/19:2(10Z,13Z)); PA(20:4(8Z,11Z,14Z,17Z)-2OH(5S,6R)/20:0); PA(20:4(8Z,11Z,14Z,17Z)-2OH(5S,6R)/20:1(11Z)); PA(20:4(8Z,11Z,14Z,17Z)-2OH(5S,6R)/20:2(11Z,14Z)); PA(20:4(8Z,11Z,14Z,17Z)-2OH(5S,6R)/20:3(5Z,8Z,11Z)); PA(20:4(8Z,11Z,14Z,17Z)-2OH(5S,6R)/20:3(8Z,11Z,14Z)); PA(20:4(8Z,11Z,14Z,17Z)-2OH(5S,6R)/20:4(5Z,8Z,11Z,14Z)); PA(20:4(8Z,11Z,14Z,17Z)-2OH(5S,6R)/20:4(8Z,11Z,14Z,17Z)); PA(20:4(8Z,11Z,14Z,17Z)-2OH(5S,6R)/20:5(5Z,8Z,11Z,14Z,17Z)); PA(20:4(8Z,11Z,14Z,17Z)-2OH(5S,6R)/21:0); PA(20:4(8Z,11Z,14Z,17Z)-2OH(5S,6R)/22:0); PA(20:4(8Z,11Z,14Z,17Z)-2OH(5S,6R)/22:1(13Z)); PA(20:4(8Z,11Z,14Z,17Z)-2OH(5S,6R)/22:2(13Z,16Z)); PA(20:4(8Z,11Z,14Z,17Z)-2OH(5S,6R)/22:4(7Z,10Z,13Z,16Z)); PA(20:4(8Z,11Z,14Z,17Z)-2OH(5S,6R)/22:5(4Z,7Z,10Z,13Z,16Z)); PA(20:4(8Z,11Z,14Z,17Z)-2OH(5S,6R)/22:5(7Z,10Z,13Z,16Z,19Z)); PA(20:4(8Z,11Z,14Z,17Z)-2OH(5S,6R)/22:6(4Z,7Z,10Z,13Z,16Z,19Z)); PA(20:4(8Z,11Z,14Z,17Z)-2OH(5S,6R)/24:0); PA(20:4(8Z,11Z,14Z,17Z)-2OH(5S,6R)/24:1(15Z)); PA(20:4(8Z,11Z,14Z,17Z)-2OH(5S,6R)/2:0); PA(20:4(8Z,11Z,14Z,17Z)-2OH(5S,6R)/8:0); PA(20:4(8Z,11Z,14Z,17Z)-2OH(5S,6R)/a-13:0); PA(20:4(8Z,11Z,14Z,17Z)-2OH(5S,6R)/a-15:0); PA(20:4(8Z,11Z,14Z,17Z)-2OH(5S,6R)/a-17:0); PA(20:4(8Z,11Z,14Z,17Z)-2OH(5S,6R)/a-21:0); PA(20:4(8Z,11Z,14Z,17Z)-2OH(5S,6R)/a-25:0); PA(20:4(8Z,11Z,14Z,17Z)-2OH(5S,6R)/i-12:0); PA(20:4(8Z,11Z,14Z,17Z)-2OH(5S,6R)/i-13:0); PA(20:4(8Z,11Z,14Z,17Z)-2OH(5S,6R)/i-14:0); PA(20:4(8Z,11Z,14Z,17Z)-2OH(5S,6R)/i-15:0); PA(20:4(8Z,11Z,14Z,17Z)-2OH(5S,6R)/i-16:0); PA(20:4(8Z,11Z,14Z,17Z)-2OH(5S,6R)/i-17:0); PA(20:4(8Z,11Z,14Z,17Z)-2OH(5S,6R)/i-18:0); PA(20:4(8Z,11Z,14Z,17Z)-2OH(5S,6R)/i-19:0); PA(20:4(8Z,11Z,14Z,17Z)-2OH(5S,6R)/i-20:0); PA(20:4(8Z,11Z,14Z,17Z)-2OH(5S,6R)/i-21:0); PA(20:4(8Z,11Z,14Z,17Z)-2OH(5S,6R)/i-22:0); PA(20:4(8Z,11Z,14Z,17Z)-2OH(5S,6R)/i-24:0); PA(20:4(8Z,11Z,14Z,17Z)-2OH(5S,6R)/P-16:0); PA(20:4(8Z,11Z,14Z,17Z)/14:0); PA(20:4(8Z,11Z,14Z,17Z)/14:1(9Z)); PA(20:4(8Z,11Z,14Z,17Z)/15:0); PA(20:4(8Z,11Z,14Z,17Z)/16:0); PA(20:4(8Z,11Z,14Z,17Z)/16:1(9Z)); PA(20:4(8Z,11Z,14Z,17Z)/18:0); PA(20:4(8Z,11Z,14Z,17Z)/18:1(11Z)); PA(20:4(8Z,11Z,14Z,17Z)/18:1(12Z)-2OH(9,10)); PA(20:4(8Z,11Z,14Z,17Z)/18:1(12Z)-O(9S,10R)); PA(20:4(8Z,11Z,14Z,17Z)/18:1(9Z)); PA(20:4(8Z,11Z,14Z,17Z)/18:1(9Z)-O(12,13)); PA(20:4(8Z,11Z,14Z,17Z)/18:2(10E,12Z)+=O(9)); PA(20:4(8Z,11Z,14Z,17Z)/18:2(9Z,11E)+=O(13)); PA(20:4(8Z,11Z,14Z,17Z)/18:2(9Z,12Z)); PA(20:4(8Z,11Z,14Z,17Z)/18:3(10,12,15)-OH(9)); PA(20:4(8Z,11Z,14Z,17Z)/18:3(6Z,9Z,12Z)); PA(20:4(8Z,11Z,14Z,17Z)/18:3(9,11,15)-OH(13)); PA(20:4(8Z,11Z,14Z,17Z)/18:3(9Z,12Z,15Z)); PA(20:4(8Z,11Z,14Z,17Z)/18:4(6Z,9Z,12Z,15Z)); PA(20:4(8Z,11Z,14Z,17Z)/20:0); PA(20:4(8Z,11Z,14Z,17Z)/20:1(11Z)); PA(20:4(8Z,11Z,14Z,17Z)/20:2(11Z,14Z)); PA(20:4(8Z,11Z,14Z,17Z)/20:3(5Z,11Z,14Z)-O(8,9)); PA(20:4(8Z,11Z,14Z,17Z)/20:3(5Z,8Z,11Z)); PA(20:4(8Z,11Z,14Z,17Z)/20:3(5Z,8Z,11Z)-O(14R,15S)); PA(20:4(8Z,11Z,14Z,17Z)/20:3(5Z,8Z,14Z)-O(11S,12R)); PA(20:4(8Z,11Z,14Z,17Z)/20:3(6,8,11)-OH(5)); PA(20:4(8Z,11Z,14Z,17Z)/20:3(8Z,11Z,14Z)); PA(20:4(8Z,11Z,14Z,17Z)/20:3(8Z,11Z,14Z)-2OH(5,6)); PA(20:4(8Z,11Z,14Z,17Z)/20:3(8Z,11Z,14Z)-O(5,6)); PA(20:4(8Z,11Z,14Z,17Z)/20:4(5E,8Z,12Z,14Z)-OH(11R)); PA(20:4(8Z,11Z,14Z,17Z)/20:4(5Z,7E,11Z,14Z)-OH(9)); PA(20:4(8Z,11Z,14Z,17Z)/20:4(5Z,8Z,10E,14Z)-OH(12S)); PA(20:4(8Z,11Z,14Z,17Z)/20:4(5Z,8Z,11Z,13E)+=O(15)); PA(20:4(8Z,11Z,14Z,17Z)/20:4(5Z,8Z,11Z,13E)-OH(15S)); PA(20:4(8Z,11Z,14Z,17Z)/20:4(5Z,8Z,11Z,14Z)); PA(20:4(8Z,11Z,14Z,17Z)/20:4(5Z,8Z,11Z,14Z)-OH(16R)); PA(20:4(8Z,11Z,14Z,17Z)/20:4(5Z,8Z,11Z,14Z)-OH(17)); PA(20:4(8Z,11Z,14Z,17Z)/20:4(5Z,8Z,11Z,14Z)-OH(18R)); PA(20:4(8Z,11Z,14Z,17Z)/20:4(5Z,8Z,11Z,14Z)-OH(19S)); PA(20:4(8Z,11Z,14Z,17Z)/20:4(5Z,8Z,11Z,14Z)-OH(20)); PA(20:4(8Z,11Z,14Z,17Z)/20:4(6E,8Z,11Z,13E)-2OH(5S,15S)); PA(20:4(8Z,11Z,14Z,17Z)/20:4(6E,8Z,11Z,14Z)+=O(5)); PA(20:4(8Z,11Z,14Z,17Z)/20:4(6E,8Z,11Z,14Z)-OH(5S)); PA(20:4(8Z,11Z,14Z,17Z)/20:4(6Z,8E,10E,14Z)-2OH(5S,12R)); PA(20:4(8Z,11Z,14Z,17Z)/20:4(7E,9E,11Z,13E)-3OH(5S,6R,15S)); PA(20:4(8Z,11Z,14Z,17Z)/20:4(8Z,11Z,14Z,17Z)); PA(20:4(8Z,11Z,14Z,17Z)/20:4(8Z,11Z,14Z,17Z)-2OH(5S,6R)); PA(20:4(8Z,11Z,14Z,17Z)/20:5(5Z,8Z,10E,14Z,17Z)-OH(12)); PA(20:4(8Z,11Z,14Z,17Z)/20:5(5Z,8Z,11Z,14Z,16E)-OH(18)); PA(20:4(8Z,11Z,14Z,17Z)/20:5(5Z,8Z,11Z,14Z,16E)-OH(18R)); PA(20:4(8Z,11Z,14Z,17Z)/20:5(5Z,8Z,11Z,14Z,17Z)); PA(20:4(8Z,11Z,14Z,17Z)/20:5(6E,8Z,11Z,14Z,17Z)-OH(5)); PA(20:4(8Z,11Z,14Z,17Z)/20:5(7Z,9Z,11E,13E,17Z)-3OH(5,6,15)); PA(20:4(8Z,11Z,14Z,17Z)/22:0); PA(20:4(8Z,11Z,14Z,17Z)/22:1(13Z)); PA(20:4(8Z,11Z,14Z,17Z)/22:2(13Z,16Z)); PA(20:4(8Z,11Z,14Z,17Z)/22:4(7Z,10Z,13Z,16Z)); PA(20:4(8Z,11Z,14Z,17Z)/22:5(4Z,7Z,10Z,13Z,16Z)); PA(20:4(8Z,11Z,14Z,17Z)/22:5(4Z,7Z,10Z,13Z,19Z)-O(16,17)); PA(20:4(8Z,11Z,14Z,17Z)/22:5(7Z,10Z,13Z,16Z,19Z)); PA(20:4(8Z,11Z,14Z,17Z)/22:6(4Z,7Z,10Z,12E,16Z,19Z)-OH(14)); PA(20:4(8Z,11Z,14Z,17Z)/22:6(4Z,7Z,10Z,13E,15E,19Z)-OH(17)); PA(20:4(8Z,11Z,14Z,17Z)/22:6(4Z,7Z,10Z,13Z,16Z,19Z)); PA(20:4(8Z,11Z,14Z,17Z)/22:6(4Z,7Z,11E,13Z,15E,19Z)-2OH(10S,17)); PA(20:4(8Z,11Z,14Z,17Z)/22:6(4Z,8Z,10Z,13Z,16Z,19Z)-OH(7)); PA(20:4(8Z,11Z,14Z,17Z)/22:6(5Z,7Z,10Z,13Z,16Z,19Z)-OH(4)); PA(20:4(8Z,11Z,14Z,17Z)/22:6(5Z,8E,10Z,13Z,15E,19Z)-2OH(7S, 17S)); PA(20:4(8Z,11Z,14Z,17Z)/24:0); PA(20:4(8Z,11Z,14Z,17Z)/24:1(15Z)); PA(20:4(8Z,11Z,14Z,17Z)/5-iso PGF2VI); PA(20:4(8Z,11Z,14Z,17Z)/6 keto-PGF1alpha); PA(20:4(8Z,11Z,14Z,17Z)/LTE4); PA(20:4(8Z,11Z,14Z,17Z)/PGD1); PA(20:4(8Z,11Z,14Z,17Z)/PGD2); PA(20:4(8Z,11Z,14Z,17Z)/PGE1); PA(20:4(8Z,11Z,14Z,17Z)/PGE2); PA(20:4(8Z,11Z,14Z,17Z)/PGF1alpha); PA(20:4(8Z,11Z,14Z,17Z)/PGF2alpha); PA(20:4(8Z,11Z,14Z,17Z)/PGJ2); PA(20:4(8Z,11Z,14Z,17Z)/TXB2); PA(20:5(5Z,8Z,10E,14Z,17Z)-OH(12)/10:0); PA(20:5(5Z,8Z,10E,14Z,17Z)-OH(12)/12:0); PA(20:5(5Z,8Z,10E,14Z,17Z)-OH(12)/13:0); PA(20:5(5Z,8Z,10E,14Z,17Z)-OH(12)/14:0); PA(20:5(5Z,8Z,10E,14Z,17Z)-OH(12)/14:1(9Z)); PA(20:5(5Z,8Z,10E,14Z,17Z)-OH(12)/15:0); PA(20:5(5Z,8Z,10E,14Z,17Z)-OH(12)/16:0); PA(20:5(5Z,8Z,10E,14Z,17Z)-OH(12)/16:1(9Z)); PA(20:5(5Z,8Z,10E,14Z,17Z)-OH(12)/17:0); PA(20:5(5Z,8Z,10E,14Z,17Z)-OH(12)/18:0); PA(20:5(5Z,8Z,10E,14Z,17Z)-OH(12)/18:1(11Z)); PA(20:5(5Z,8Z,10E,14Z,17Z)-OH(12)/18:1(9Z)); PA(20:5(5Z,8Z,10E,14Z,17Z)-OH(12)/18:2(9Z,11Z)); PA(20:5(5Z,8Z,10E,14Z,17Z)-OH(12)/18:2(9Z,12Z)); PA(20:5(5Z,8Z,10E,14Z,17Z)-OH(12)/18:3(6Z,9Z,12Z)); PA(20:5(5Z,8Z,10E,14Z,17Z)-OH(12)/18:3(9Z,12Z,15Z)); PA(20:5(5Z,8Z,10E,14Z,17Z)-OH(12)/18:4(6Z,9Z,12Z,15Z)); PA(20:5(5Z,8Z,10E,14Z,17Z)-OH(12)/19:0); PA(20:5(5Z,8Z,10E,14Z,17Z)-OH(12)/19:2(10Z,13Z)); PA(20:5(5Z,8Z,10E,14Z,17Z)-OH(12)/20:0); PA(20:5(5Z,8Z,10E,14Z,17Z)-OH(12)/20:1(11Z)); PA(20:5(5Z,8Z,10E,14Z,17Z)-OH(12)/20:2(11Z,14Z)); PA(20:5(5Z,8Z,10E,14Z,17Z)-OH(12)/20:3(5Z,8Z,11Z)); PA(20:5(5Z,8Z,10E,14Z,17Z)-OH(12)/20:3(8Z,11Z,14Z)); PA(20:5(5Z,8Z,10E,14Z,17Z)-OH(12)/20:4(5Z,8Z,11Z,14Z)); PA(20:5(5Z,8Z,10E,14Z,17Z)-OH(12)/20:4(8Z,11Z,14Z,17Z)); PA(20:5(5Z,8Z,10E,14Z,17Z)-OH(12)/20:5(5Z,8Z,11Z,14Z,17Z)); PA(20:5(5Z,8Z,10E,14Z,17Z)-OH(12)/21:0); PA(20:5(5Z,8Z,10E,14Z,17Z)-OH(12)/22:0); PA(20:5(5Z,8Z,10E,14Z,17Z)-OH(12)/22:1(13Z)); PA(20:5(5Z,8Z,10E,14Z,17Z)-OH(12)/22:2(13Z,16Z)); PA(20:5(5Z,8Z,10E,14Z,17Z)-OH(12)/22:4(7Z,10Z,13Z,16Z)); PA(20:5(5Z,8Z,10E,14Z,17Z)-OH(12)/22:5(4Z,7Z,10Z,13Z,16Z)); PA(20:5(5Z,8Z,10E,14Z,17Z)-OH(12)/22:5(7Z,10Z,13Z,16Z,19Z)); PA(20:5(5Z,8Z,10E,14Z,17Z)-OH(12)/22:6(4Z,7Z,10Z,13Z,16Z,19Z)); PA(20:5(5Z,8Z,10E,14Z,17Z)-OH(12)/24:0); PA(20:5(5Z,8Z,10E,14Z,17Z)-OH(12)/24:1(15Z)); PA(20:5(5Z,8Z,10E,14Z,17Z)-OH(12)/2:0); PA(20:5(5Z,8Z,10E,14Z,17Z)-OH(12)/8:0); PA(20:5(5Z,8Z,10E,14Z,17Z)-OH(12)/a-13:0); PA(20:5(5Z,8Z,10E,14Z,17Z)-OH(12)/a-15:0); PA(20:5(5Z,8Z,10E,14Z,17Z)-OH(12)/a-17:0); PA(20:5(5Z,8Z,10E,14Z,17Z)-OH(12)/a-21:0); PA(20:5(5Z,8Z,10E,14Z,17Z)-OH(12)/a-25:0); PA(20:5(5Z,8Z,10E,14Z,17Z)-OH(12)/i-12:0); PA(20:5(5Z,8Z,10E,14Z,17Z)-OH(12)/i-13:0); PA(20:5(5Z,8Z,10E,14Z,17Z)-OH(12)/i-14:0); PA(20:5(5Z,8Z,10E,14Z,17Z)-OH(12)/i-15:0); PA(20:5(5Z,8Z,10E,14Z,17Z)-OH(12)/i-16:0); PA(20:5(5Z,8Z,10E,14Z,17Z)-OH(12)/i-17:0); PA(20:5(5Z,8Z,10E,14Z,17Z)-OH(12)/i-18:0); PA(20:5(5Z,8Z,10E,14Z,17Z)-OH(12)/i-19:0); PA(20:5(5Z,8Z,10E,14Z,17Z)-OH(12)/i-20:0); PA(20:5(5Z,8Z,10E,14Z,17Z)-OH(12)/i-21:0); PA(20:5(5Z,8Z,10E,14Z,17Z)-OH(12)/i-22:0); PA(20:5(5Z,8Z,10E,14Z,17Z)-OH(12)/i-24:0); PA(20:5(5Z,8Z,10E,14Z,17Z)-OH(12)/P-16:0); PA(20:5(5Z,8Z,11Z,14Z,16E)-OH(18)/10:0); PA(20:5(5Z,8Z,11Z,14Z,16E)-OH(18)/12:0); PA(20:5(5Z,8Z,11Z,14Z,16E)-OH(18)/13:0); PA(20:5(5Z,8Z,11Z,14Z,16E)-OH(18)/14:0); PA(20:5(5Z,8Z,11Z,14Z,16E)-OH(18)/14:1(9Z)); PA(20:5(5Z,8Z,11Z,14Z,16E)-OH(18)/15:0); PA(20:5(5Z,8Z,11Z,14Z,16E)-OH(18)/16:0); PA(20:5(5Z,8Z,11Z,14Z,16E)-OH(18)/16:1(9Z)); PA(20:5(5Z,8Z,11Z,14Z,16E)-OH(18)/17:0); PA(20:5(5Z,8Z,11Z,14Z,16E)-OH(18)/18:0); PA(20:5(5Z,8Z,11Z,14Z,16E)-OH(18)/18:1(11Z)); PA(20:5(5Z,8Z,11Z,14Z,16E)-OH(18)/18:1(9Z)); PA(20:5(5Z,8Z,11Z,14Z,16E)-OH(18)/18:2(9Z,11Z)); PA(20:5(5Z,8Z,11Z,14Z,16E)-OH(18)/18:2(9Z,12Z)); PA(20:5(5Z,8Z,11Z,14Z,16E)-OH(18)/18:3(6Z,9Z,12Z)); PA(20:5(5Z,8Z,11Z,14Z,16E)-OH(18)/18:3(9Z,12Z,15Z)); PA(20:5(5Z,8Z,11Z,14Z,16E)-OH(18)/18:4(6Z,9Z,12Z,15Z)); PA(20:5(5Z,8Z,11Z,14Z,16E)-OH(18)/19:0); PA(20:5(5Z,8Z,11Z,14Z,16E)-OH(18)/19:2(10Z,13Z)); PA(20:5(5Z,8Z,11Z,14Z,16E)-OH(18)/20:0); PA(20:5(5Z,8Z,11Z,14Z,16E)-OH(18)/20:1(11Z)); PA(20:5(5Z,8Z,11Z,14Z,16E)-OH(18)/20:2(11Z,14Z)); PA(20:5(5Z,8Z,11Z,14Z,16E)-OH(18)/20:3(5Z,8Z,11Z)); PA(20:5(5Z,8Z,11Z,14Z,16E)-OH(18)/20:3(8Z,11Z,14Z)); PA(20:5(5Z,8Z,11Z,14Z,16E)-OH(18)/20:4(5Z,8Z,11Z,14Z)); PA(20:5(5Z,8Z,11Z,14Z,16E)-OH(18)/20:4(8Z,11Z,14Z,17Z)); PA(20:5(5Z,8Z,11Z,14Z,16E)-OH(18)/20:5(5Z,8Z,11Z,14Z,17Z)); PA(20:5(5Z,8Z,11Z,14Z,16E)-OH(18)/21:0); PA(20:5(5Z,8Z,11Z,14Z,16E)-OH(18)/22:0); PA(20:5(5Z,8Z,11Z,14Z,16E)-OH(18)/22:1(13Z)); PA(20:5(5Z,8Z,11Z,14Z,16E)-OH(18)/22:2(13Z,16Z)); PA(20:5(5Z,8Z,11Z,14Z,16E)-OH(18)/22:4(7Z,10Z,13Z,16Z)); PA(20:5(5Z,8Z,11Z,14Z,16E)-OH(18)/22:5(4Z,7Z,10Z,13Z,16Z)); PA(20:5(5Z,8Z,11Z,14Z,16E)-OH(18)/22:5(7Z,10Z,13Z,16Z,19Z)); PA(20:5(5Z,8Z,11Z,14Z,16E)-OH(18)/22:6(4Z,7Z,10Z,13Z,16Z,19Z)); PA(20:5(5Z,8Z,11Z,14Z,16E)-OH(18)/24:0)

Protein: 1-phosphatidylinositol 4,5-bisphosphate phosphodiesterase delta-3 (gene PLCD3, UniProt Q8N3E9, HMDBP04457, locus 17q21.31); also called PLC-delta-3, Phosphoinositide phospholipase C-delta-3, Phospholipase C-delta-3 (part 18 of 23)